One subsystem of AGORA2 Streptococcus mutans U2A, a genome-scale metabolic model of Streptococcus mutans U2A, version 2.01: 18 reactions and 3 genes.

reaction | equation | compartment | EC | gene rule | PMID
Hydrolysis of L-alanyl-L-aspartate | L-alanyl-L-aspartate + H2O <-> L-alanine + L-aspartate | cytosol | 3.4.11.23 | (SMU86_RS01190 or I6L88_RS01955 [WP_002264842.1]) or SMU86_RS02910 | -
Hydrolysis of L-alanyl-L-glutamine | L-alanyl-L-glutamine + H2O <-> L-alanine + L-glutamine | cytosol | 3.4.11.23 | (SMU86_RS01190 or I6L88_RS01955 [WP_002264842.1]) or SMU86_RS02910 | -
Hydrolysis of L-alanyl-L-glutamate | L-alanyl-L-glutamate + H2O <-> L-alanine + L-glutamate | cytosol | 3.4.11.23 | (SMU86_RS01190 or I6L88_RS01955 [WP_002264842.1]) or SMU86_RS02910 | -
Hydrolysis of L-alanylglycine | L-alanylglycine + H2O <-> L-alanine + Glycine | cytosol | 3.4.11.23 | (SMU86_RS01190 or I6L88_RS01955 [WP_002264842.1]) or SMU86_RS02910 | -
Hydrolysis of L-alanyl-L-histidine | L-alanyl-L-histidine + H2O <-> L-alanine + L-histidine | cytosol | 3.4.11.23 | (SMU86_RS01190 or I6L88_RS01955 [WP_002264842.1]) or SMU86_RS02910 | -
Hydrolysis of L-alanyl-L-leucine | L-alanyl-L-leucine + H2O <-> L-alanine + L-leucine | cytosol | 3.4.11.23 | (SMU86_RS01190 or I6L88_RS01955 [WP_002264842.1]) or SMU86_RS02910 | -
Hydrolysis of L-alanyl-L-threonine | L-alanyl-L-threonine + H2O <-> L-alanine + L-threonine | cytosol | 3.4.11.23 | (I6L88_RS01955 [WP_002264842.1] or SMU86_RS01190) or SMU86_RS02910 | -
Hydrolysis of L-methionyl-L-alanine | H2O + L-methionyl-L-alanine <-> L-alanine + L-methionine | cytosol | 3.4.11.23 | (I6L88_RS01955 [WP_002264842.1] or SMU86_RS01190) or SMU86_RS02910 | -
Hydrolysis of Glycyl-L-methionine | Glycyl-L-methionine + H2O <-> Glycine + L-methionine | cytosol | 3.4.11.23 | (SMU86_RS01190 or I6L88_RS01955 [WP_002264842.1]) or SMU86_RS02910 | -
Hydrolysis of Glycyl-L-asparagine | Glycyl-L-asparagine + H2O <-> L-asparagine + Glycine | cytosol | 3.4.11.23 | (SMU86_RS01190 or I6L88_RS01955 [WP_002264842.1]) or SMU86_RS02910 | -
Hydrolysis of Glycyl-L-aspartate | Glycyl-L-aspartate + H2O <-> L-aspartate + Glycine | cytosol | 3.4.11.23 | (I6L88_RS01955 [WP_002264842.1] or SMU86_RS01190) or SMU86_RS02910 | -
Hydrolysis of Glycyl-L-glutamine | Glycyl-L-glutamine + H2O <-> L-glutamine + Glycine | cytosol | 3.4.11.23 | (SMU86_RS01190 or I6L88_RS01955 [WP_002264842.1]) or SMU86_RS02910 | -
Hydrolysis of Glycyl-L-glutamate | Glycyl-L-glutamate + H2O <-> L-glutamate + Glycine | cytosol | 3.4.11.23 | (SMU86_RS01190 or I6L88_RS01955 [WP_002264842.1]) or SMU86_RS02910 | -
Hydrolysis of Glycylleucine | Glycylleucine + H2O <-> Glycine + L-leucine | cytosol | 3.4.11.2 | (I6L88_RS01955 [WP_002264842.1] or SMU86_RS01190) or SMU86_RS02910 | -
Hydrolysis of Glycylphenylalanine | Glycylphenylalanine + H2O <-> Glycine + L-phenylalanine | cytosol | 3.4.11.2 | (SMU86_RS01190 or I6L88_RS01955 [WP_002264842.1]) or SMU86_RS02910 | -
Hydrolysis of Prolylglycine | Glycylproline + H2O <-> Glycine + L-proline | cytosol | 3.4.13.18 | (SMU86_RS01190 or I6L88_RS01955 [WP_002264842.1]) or SMU86_RS02910 | -
Hydrolysis of Glycyl-L-tyrosine | Glycyl-L-tyrosine + H2O <-> Glycine + L-tyrosine | cytosol | 3.4.11.23 | (SMU86_RS01190 or I6L88_RS01955 [WP_002264842.1]) or SMU86_RS02910 | -
Gly-Cys aminopeptidase | Gly-Cys + H2O -> L-cysteine + Glycine | cytosol | - | (SMU86_RS01190 or I6L88_RS01955 [WP_002264842.1]) or SMU86_RS02910 | -

Genes: SMU86_RS01190, I6L88_RS01955, SMU86_RS02910

Subsystem: Peptide metabolism